Biosynthesis of nucleotide sugars - Macrococcus sp. IME1552
KEGG pathway macr01250
Organism: Macrococcus sp. IME1552 (Prokaryotes > Bacteria > Bacilli > Macrococcus)
Projected from a reference pathway through KEGG orthologs, so not all of it need apply to this organism.
Class: Pathway map

UDP-MurNAc biosynthesis, Fru-6P => UDP-MurNAc (module M00995, complete in this genome)
1. D-Fructose 6-phosphate => D-Glucosamine 6-phosphate. L-Glutamine + D-Fructose 6-phosphate <=> L-Glutamate + D-Glucosamine 6-phosphate (R00768, EC 2.6.1.16). Catalysed by glutamine---fructose-6-phosphate transaminase (isomerizing): BHM04_08205.
2. D-Glucosamine 6-phosphate => alpha-D-Glucosamine 1-phosphate. alpha-D-Glucosamine 1-phosphate <=> D-Glucosamine 6-phosphate (R02060, EC 5.4.2.10). Catalysed by phosphoglucosamine mutase: BHM04_08210.
3. alpha-D-Glucosamine 1-phosphate => N-Acetyl-alpha-D-glucosamine 1-phosphate. Acetyl-CoA + alpha-D-Glucosamine 1-phosphate <=> CoA + N-Acetyl-alpha-D-glucosamine 1-phosphate (R05332, EC 2.3.1.157). Catalysed by bifunctional UDP-N-acetylglucosamine pyrophosphorylase / glucosamine-1-phosphate N-acetyltransferase: BHM04_11075.
4. N-Acetyl-alpha-D-glucosamine 1-phosphate => UDP-N-acetyl-alpha-D-glucosamine. UTP + N-Acetyl-alpha-D-glucosamine 1-phosphate <=> Diphosphate + UDP-N-acetyl-alpha-D-glucosamine (R00416, EC 2.7.7.23). Catalysed by bifunctional UDP-N-acetylglucosamine pyrophosphorylase / glucosamine-1-phosphate N-acetyltransferase: BHM04_11075.
5. UDP-N-acetyl-alpha-D-glucosamine => UDP-N-acetyl-3-(1-carboxyvinyl)-D-glucosamine. Phosphoenolpyruvate + UDP-N-acetyl-alpha-D-glucosamine <=> UDP-N-acetyl-3-(1-carboxyvinyl)-D-glucosamine + Orthophosphate (R00660, EC 2.5.1.7). Catalysed by UDP-N-acetylglucosamine 1-carboxyvinyltransferase: BHM04_12040, BHM04_12165.
6. UDP-N-acetyl-3-(1-carboxyvinyl)-D-glucosamine => UDP-N-acetylmuramate. UDP-N-acetylmuramate + NAD+ <=> UDP-N-acetyl-3-(1-carboxyvinyl)-D-glucosamine + NADH + H+ (R03191, EC 1.3.1.98). Catalysed by UDP-N-acetylmuramate dehydrogenase: BHM04_07120. Alternatively: UDP-N-acetylmuramate + NADP+ <=> UDP-N-acetyl-3-(1-carboxyvinyl)-D-glucosamine + NADPH + H+ (R03192, EC 1.3.1.98). Catalysed by UDP-N-acetylmuramate dehydrogenase: BHM04_07120.

UDP-L-FucNAc biosynthesis, UDP-GlcNAc => UDP-L-FucNAc (module M00923, complete in this genome)
1. UDP-N-acetyl-alpha-D-glucosamine => UDP-2-acetamido-2,6-dideoxy-beta-L-arabino-hexos-4-ulose. UDP-N-acetyl-alpha-D-glucosamine <=> UDP-2-acetamido-2,6-dideoxy-beta-L-arabino-hexos-4-ulose + H2O (R09697, EC 4.2.1.115). Catalysed by UDP-N-acetylglucosamine 4,6-dehydratase: BHM04_11825.
2. UDP-2-acetamido-2,6-dideoxy-beta-L-arabino-hexos-4-ulose <=> UDP-2-acetamido-2,6-dideoxy-beta-L-lyxo-4-hexulose (R12553, EC 1.1.1.367). Catalysed by UDP-2-acetamido-2,6-beta-L-arabino-hexul-4-ose reductase: BHM04_11830.
3. UDP-2-acetamido-2,6-dideoxy-beta-L-lyxo-4-hexulose => UDP-2-acetamido-2,6-dideoxy-beta-L-talose. UDP-2-acetamido-2,6-dideoxy-beta-L-lyxo-4-hexulose + NADPH + H+ <=> UDP-2-acetamido-2,6-dideoxy-beta-L-talose + NADP+ (R12552, EC 1.1.1.367). Catalysed by UDP-2-acetamido-2,6-beta-L-arabino-hexul-4-ose reductase: BHM04_11830.
4. UDP-2-acetamido-2,6-dideoxy-beta-L-talose <=> UDP-N-acetyl-beta-L-fucosamine (R10676, EC 5.1.3.28). Catalysed by UDP-N-acetyl-L-fucosamine synthase: BHM04_11835.

UDP-Glc biosynthesis, Glc => UDP-Glc (module M00549, complete in this genome)
1. alpha-D-Glucose => alpha-D-Glucose 6-phosphate. ATP + alpha-D-Glucose <=> ADP + alpha-D-Glucose 6-phosphate (R01786, EC 2.7.1.2). Catalysed by glucokinase: BHM04_03040.
2. alpha-D-Glucose 6-phosphate => D-Glucose 1-phosphate. D-Glucose 1-phosphate <=> alpha-D-Glucose 6-phosphate (R00959, EC 5.4.2.2). Catalysed by phosphoglucomutase: BHM04_05545.
3. D-Glucose 1-phosphate => UDP-glucose. UTP + D-Glucose 1-phosphate <=> Diphosphate + UDP-glucose (R00289, EC 2.7.7.9). Catalysed by UTP--glucose-1-phosphate uridylyltransferase: BHM04_06305.

UDP-ManNAcA biosynthesis, UDP-GlcNAc => UDP-ManNAcA (module M01014, complete in this genome)
1. UDP-N-acetyl-alpha-D-glucosamine <=> UDP-N-acetyl-D-mannosamine (R00420, EC 5.1.3.14). Catalysed by UDP-N-acetylglucosamine 2-epimerase (non-hydrolysing): BHM04_12110.
2. UDP-N-acetyl-D-mannosamine => UDP-N-acetyl-D-mannosaminouronate. UDP-N-acetyl-D-mannosamine + 2 NAD+ + H2O <=> UDP-N-acetyl-D-mannosaminouronate + 2 NADH + 2 H+ (R03317, EC 1.1.1.336). Catalysed by UDP-N-acetyl-D-mannosaminuronic acid dehydrogenase: BHM04_06150.

Further reactions
  UDP-N-acetyl-alpha-D-glucosamine => UDP-2-acetamido-4-dehydro-2,6-dideoxyglucose. UDP-N-acetyl-alpha-D-glucosamine <=> UDP-2-acetamido-4-dehydro-2,6-dideoxyglucose + H2O (R10266, EC 4.2.1.135). Catalysed by UDP-N-acetylglucosamine 4,6-dehydratase: BHM04_06105.
  UDP-glucose <=> UDP-alpha-D-galactose (R00291, EC 5.1.3.2). Catalysed by UDP-glucose 4-epimerase: BHM04_08320.
  D-Glucose 1-phosphate => ADP-glucose. ATP + D-Glucose 1-phosphate <=> Diphosphate + ADP-glucose (R00948, EC 2.7.7.27). Catalysed by glucose-1-phosphate adenylyltransferase: BHM04_05525, BHM04_05530.
  alpha-D-Glucose 6-phosphate <=> D-Fructose 6-phosphate (R13199, EC 5.3.1.9). Catalysed by glucose-6-phosphate isomerase: BHM04_06570.
  D-Fructose => D-Fructose 6-phosphate. ATP + D-Fructose <=> ADP + D-Fructose 6-phosphate (R00760, EC 2.7.1.4). Catalysed by fructokinase: BHM04_00025.

Modules complete in this genome
  UDP-Glc biosynthesis, Glc => UDP-Glc (M00549)
  UDP-L-FucNAc biosynthesis, UDP-GlcNAc => UDP-L-FucNAc (M00923)
  UDP-GlcNAc biosynthesis, prokaryotes, Fru-6P => UDP-GlcNAc (M00909)
  UDP-MurNAc biosynthesis, Fru-6P => UDP-MurNAc (M00995)
  UDP-ManNAcA biosynthesis, UDP-GlcNAc => UDP-ManNAcA (M01014)
